One subsystem of Path2Models BMID000000142841, a genome-scale metabolic model of Mycobacterium canettii CIPT 140070010: 13 reactions and 12 genes.
The model assigns no subsystems; reactions are grouped by the KEGG pathway of their KEGG reaction, so a group may be only a fragment of its pathway. Arrows are two-way because the pipeline did not curate directions.

- alpha-D-glucose 6-phosphate(2-) <-> alpha-D-glucose 1-phosphate(2-) in the intracellular. alpha-D-Glucose 1-phosphate 1,6-phosphomutase (EC 5.4.2.10, 5.4.2.2, 5.4.2.5, 5.4.2.6, 5.4.2.8), encoded by BN42_41082.
- H(+) + diphosphate(3-) + UDP-D-glucose(2-) <-> H(+) + UTP (3-) + alpha-D-glucose 1-phosphate(2-) in the intracellular. UTP:alpha-D-glucose-1-phosphate uridylyltransferase (EC 2.7.7.9), encoded by BN42_20815.
- alpha-D-galactose 1-phosphate(2-) + UDP-D-glucose(2-) <-> alpha-D-glucose 1-phosphate(2-) + UDP-alpha-D-galactose in the intracellular. UDP-glucose:alpha-D-galactose-1-phosphate uridylyltransferase (EC 2.7.7.12), encoded by BN42_20363.
- UDP-D-glucose(2-) <-> UDP-alpha-D-galactose in the intracellular. UDP-glucose 4-epimerase (EC 5.1.3.2), encoded by BN42_20231 or BN42_20274 or BN42_90135.
- H(+) + diphosphate(3-) + UDP-alpha-D-galactose <-> H(+) + UTP (3-) + alpha-D-galactose 1-phosphate(2-) in the intracellular. UTP:alpha-D-galactose-1-phosphate uridylyltransferase (EC 2.7.7.10), encoded by BN42_20363.
- H(+) + alpha-D-galactose 1-phosphate(2-) + ADP <-> ATP + D-galactopyranose in the intracellular. ATP:D-galactose 1-phosphotransferase (EC 2.7.1.6), encoded by BN42_20364.
- 2 H(+) + D-tagatose 1,6-bisphosphate + UDP <-> UTP (3-) + D-tagatofuranose 6-phosphate(2-) in the intracellular. UTP:D-Tagatose 6-phosphate 1-phosphotransferase (EC 2.7.1.11), encoded by BN42_30333 or BN42_41018.
- H(+) + D-tagatose 1,6-bisphosphate + ADP <-> ATP + D-tagatofuranose 6-phosphate(2-) in the intracellular. ATP:D-tagatose-6-phosphate 1-phosphotransferase (EC 2.7.1.11, 2.7.1.144, 2.7.1.145, 2.7.1.56), encoded by BN42_30333 or BN42_41018.
- 2 H(+) + D-tagatose 1,6-bisphosphate + CDP <-> CTP(3-) + D-tagatofuranose 6-phosphate(2-) in the intracellular. CTP:D-Tagatose 6-phosphate 1-phosphotransferase (EC 2.7.1.11), encoded by BN42_30333 or BN42_41018.
- 2 H(+) + D-tagatose 1,6-bisphosphate + IDP <-> ITP(3-) + D-tagatofuranose 6-phosphate(2-) in the intracellular. ITP:D-Tagatose 6-phosphate 1-phosphotransferase (EC 2.7.1.11), encoded by BN42_30333 or BN42_41018.
- H(+) + alpha-D-glucose 6-phosphate(2-) + ADP <-> ATP + alpha-D-glucose in the intracellular. ATP:alpha-D-glucose 6-phosphotransferase (EC 2.7.1.1, 2.7.1.2), encoded by BN42_20394 or BN42_40677.
- H2O + alpha-D-glucose 6-phosphate(2-) <-> phosphate + alpha-D-glucose in the intracellular. alpha-D-Glucose 6-phosphate phosphohydrolase (EC 3.1.3.9), encoded by BN42_20394 or BN42_40677.
- sucrose + H2O <-> beta-D-fructofuranose + D-glucopyranose in the intracellular. sucrose glucohydrolase (EC 3.2.1.10, 3.2.1.20, 3.2.1.26, 3.2.1.48), encoded by BN42_40420.

Subsystem: Galactose metabolism